One subsystem of Generated by homology with MetaCyc database (JunGeng/Microbiota-D3), a genome-scale metabolic model of Fusobacterium periodonticum: 5 reactions and 4 genes.

reaction | equation | compartment | EC | gene rule | PMID
decanoate oxidase | Decanoyl-ACP + oxygen → hydrogen peroxide + O-(S-2E-decenoylpantetheine-4'-phosphoryl)-L-serine residue | system | 1.3.3.6 | WP_008794131.1 | -
trans-2-decenoyl-ACP isomerase;(2E)-dec-2-enoyl-[acp] isomerase;trans-2-decenoyl-[acyl-carrier-protein] isomerase;trans-2-decenoyl-[acyl-carrier protein] isomerase | O-(S-2E-decenoylpantetheine-4'-phosphoryl)-L-serine residue ⇌ Cis-delta-3-decenoyl-ACPs | system | 5.3.3.14 | WP_008794131.1 | -
(5Z)-3-oxo-dodec-5-enoyl-[acp] synthase;beta-keto-cis-Delta5-dodecenoyl-[acp] synthase | Cis-delta-3-decenoyl-ACPs + Malonyl-acyl-carrierprotein- + H+ → Acyl carrier protein + CO2 + O-[S-3-oxo-(5Z-dodecenoylpantetheine)-4'-phosphoryl]-L-serine residue | system | 2.3.1.179, 2.3.1.41 | WP_008793771.1 | 11566998
3-oxo-cis-Delta5-dodecenoyl-[acp] reductase | NADPH + H+ + O-[S-3-oxo-(5Z-dodecenoylpantetheine)-4'-phosphoryl]-L-serine residue → NADP+ + O-[S-(3R)-hydroxy-(5Z)-dodecenoylpantetheine-4'-phosphoryl]-L-serine residue | system | 1.1.1.100 | WP_008793777.1 | -
3-hydroxy cis Delta5-dodecenoyl-[acp] dehydratase | O-[S-(3R)-hydroxy-(5Z)-dodecenoylpantetheine-4'-phosphoryl]-L-serine residue → O-[S-(2E,5Z-dodecadienoylpantetheine)-4'-phosphoryl]-L-serine residue + H2O | system | 4.2.1.59 | WP_008793210.1 | -

Genes: WP_008793210.1, WP_008794131.1, WP_008793771.1, WP_008793777.1

Subsystem: (5Z)-dodecenoate biosynthesis II